# Cardiolipin Biosynthesis CL(10:0/12:0/a-15:0/a-15:0) (SMP0598547)

Organism: Rattus norvegicus
Category: Metabolite Pathway / Metabolic
Propagated by homology from SMP0176713

## Summary
Cardiolipin (CL) is an important component of the inner mitochondrial membrane where it constitutes about 20% of the total lipid composition. It is essential for the optimal function of numerous enzymes that are involved in mitochondrial energy metabolism (Wikipedia). Cardiolipin biosynthesis occurs mainly in the mitochondria, but there also exists an alternative synthesis route for CDP-diacylglycerol that takes place in the endoplasmic reticulum. This second route may supplement this pathway. All membrane-localized enzymes are coloured dark green in the image. First, dihydroxyacetone phosphate (or glycerone phosphate) from glycolysis is used by the cytosolic enzyme glycerol-3-phosphate dehydrogenase [NAD(+)] to synthesize sn-glycerol 3-phosphate. Second, the mitochondrial outer membrane enzyme glycerol-3-phosphate acyltransferase esterifies an acyl-group to the sn-1 position of sn-glycerol 3-phosphate to form 1-acyl-sn-glycerol 3-phosphate (lysophosphatidic acid or LPA). Third, the enzyme 1-acyl-sn-glycerol-3-phosphate acyltransferase converts LPA into phosphatidic acid (PA or 1,2-diacyl-sn-glycerol 3-phosphate) by esterifying an acyl-group to the sn-2 position of the glycerol backbone. PA is then transferred to the inner mitochondrial membrane to continue cardiolipin synthesis. Fourth, magnesium-dependent phosphatidate cytidylyltransferase catalyzes the conversion of PA into CDP-diacylglycerol. Fifth, CDP-diacylglycerol--glycerol-3-phosphate 3-phosphatidyltransferase synthesizes phosphatidylglycerophosphate (PGP). Sixth, phosphatidylglycerophosphatase and protein-tyrosine phosphatase dephosphorylates PGP to form phosphatidylglycerol (PG). Last, cardiolipin synthase catalyzes the synthesis of cardiolipin by transferring a phosphatidyl group from a second CDP-diacylglycerol to PG. It requires a divalent metal cation cofactor.

## References
PMID 15057822, PMID 22673903, PMID 15489334, PMID 15632090